Nucleotide sugar metabolism in Escherichia coli DEC8D
Subsystem of AGORA2 Escherichia coli DEC8D, a genome-scale metabolic model of Escherichia coli DEC8D, version 2.01. It holds 7 reactions and 13 genes.

1. GTP:alpha-D-glucose-1-phosphate guanylyltransferase
   D-Glucose 1-phosphate + GTP + proton -> GDP-glucose + Diphosphate  (cytosol)
   Genes: ECDEC8D_RS18985 or WP_000011601.1

2. CDP-3,6-dideoxy-D-glucose 2-epimerase
   CDP-3,6-dideoxy-D-glucose <-> CDP-3,6-dideoxy-D-mannose  (cytosol)
   Genes: WP_000866672.1 or ECDEC8D_RS03395

3. ADP:glucose-1-phosphate adenylyltransferase
   ADP + D-Glucose 1-phosphate + proton <-> ADP alpha-D-glucoside(2-) + hydrogenphosphate  (cytosol)
   Genes: WP_001090394.1

4. Glucose-1-Phosphate Thymidylyltransferase, EC 2.7.7.24
   dTTP + D-Glucose 1-phosphate + proton -> dTDP-glucose(2-) + Diphosphate  (cytosol)
   Genes: ECDEC8D_RS22605 or ECDEC8D_RS03380

5. DTDPglucose 4, 6-Dehydratase, EC 4.2.1.46
   dTDP-glucose(2-) -> dTDP-4-dehydro-6-deoxy-alpha-D-glucose(2-) + Water  (cytosol)
   Genes: ECDEC8D_RS03385 or WP_001226587.1

6. ADP:D-ribose-5-phosphate adenylyltransferase
   ADP + proton + alpha-D-Ribose 5-phosphate <-> ADPribose + hydrogenphosphate  (cytosol)
   Genes: WP_000859525.1 or ECDEC8D_RS23325

7. ATP:D-ribose-5-phosphate 1-phosphotransferase
   ATP + alpha-D-Ribose 5-phosphate <-> ADP + proton + D-Ribose 1,5-bisphosphate  (cytosol)
   Genes: WP_000068079.1 or ECDEC8D_RS17080